Cardiolipin Biosynthesis CL(10:0/10:0/i-15:0/18:2(9Z,11Z)) (SMP0175754, PW177446)

Organism: Homo sapiens
Category: Metabolic

Summary:
Cardiolipin (CL) is an important component of the inner mitochondrial membrane where it constitutes about 20% of the total lipid composition. It is essential for the optimal function of numerous enzymes that are involved in mitochondrial energy metabolism (Wikipedia). Cardiolipin biosynthesis occurs mainly in the mitochondria, but there also exists an alternative synthesis route for CDP-diacylglycerol that takes place in the endoplasmic reticulum. This second route may supplement this pathway. All membrane-localized enzymes are coloured dark green in the image. First, dihydroxyacetone phosphate (or glycerone phosphate) from glycolysis is used by the cytosolic enzyme glycerol-3-phosphate dehydrogenase [NAD(+)] to synthesize sn-glycerol 3-phosphate. Second, the mitochondrial outer membrane enzyme glycerol-3-phosphate acyltransferase esterifies an acyl-group to the sn-1 position of sn-glycerol 3-phosphate to form 1-acyl-sn-glycerol 3-phosphate (lysophosphatidic acid or LPA). Third, the enzyme 1-acyl-sn-glycerol-3-phosphate acyltransferase converts LPA into phosphatidic acid (PA or 1,2-diacyl-sn-glycerol 3-phosphate) by esterifying an acyl-group to the sn-2 position of the glycerol backbone. PA is then transferred to the inner mitochondrial membrane to continue cardiolipin synthesis. Fourth, magnesium-dependent phosphatidate cytidylyltransferase catalyzes the conversion of PA into CDP-diacylglycerol. Fifth, CDP-diacylglycerol--glycerol-3-phosphate 3-phosphatidyltransferase synthesizes phosphatidylglycerophosphate (PGP). Sixth, phosphatidylglycerophosphatase and protein-tyrosine phosphatase dephosphorylates PGP to form phosphatidylglycerol (PG). Last, cardiolipin synthase catalyzes the synthesis of cardiolipin by transferring a phosphatidyl group from a second CDP-diacylglycerol to PG. It requires a divalent metal cation cofactor.

Reactions among these elements:
1. Dihydroxyacetone phosphate + NADH => Glycerol 3-phosphate + NAD; catalyst: Glycerol-3-phosphate dehydrogenase [NAD(+)], cytoplasmic (GPD1)
2. Decanoyl-CoA + Glycerol 3-phosphate => Coenzyme A + LysoPA(10:0/0:0); catalyst: Glycerol-3-phosphate acyltransferase (GPAM), glycerol-3-phosphate acyltransferase
3. LysoPA(10:0/0:0) + Decanoyl-CoA => Coenzyme A + PA(10:0/10:0); catalyst: 1-Acyl-sn-glycerol-3-phosphate acyltransferase epsilon

Proteins:
Glycerol-3-phosphate dehydrogenase [NAD(+)], cytoplasmic (GPD1, P21695); 1-Acyl-sn-glycerol-3-phosphate acyltransferase epsilon (AGPAT5, Q9NUQ2); Phosphatidate cytidylyltransferase 2 (CDS2, O95674); CDP-diacylglycerol--glycerol-3-phosphate 3-phosphatidyltransferase, mitochondrial (PGS1, Q32NB8); Phosphatidylglycerophosphatase and protein-tyrosine phosphatase 1 (PTPMT1, Q8WUK0); Cardiolipin synthase (CRLS1, Q9UJA2); Glycerol-3-phosphate acyltransferase

Genes in the diagram:
GPAM

Metabolites:
CDP-DG(10:0/10:0); CDP-DG(i-15:0/18:2(9Z,11Z)); Coenzyme A; Cytidine monophosphate; Cytidine triphosphate; Decanoyl-CoA; Dihydroxyacetone phosphate; Glycerol 3-phosphate; Hydrogen Ion; LysoPA(10:0/0:0); NAD; NADH; PA(10:0/10:0); PG(16:0/16:0); PGP(10:0/10:0); Phosphate; Pyrophosphate; Water

References:
PMID 16678169, PMID 21173190, PMID 22409430, PMID 18238778, PMID 16460752, PMID 24549054, PMID 7772607, PMID 14702039, PMID 17974005